A KEGG organism pathway
Organism: Marinobacter sp. MMG032 (Prokaryotes > Bacteria > other Gammaproteobacteria > Marinobacter)
The steps and any description are KEGG's general ones. This genome's genes are matched to them by orthology.
Only part of this genome's gene assignments is listed here.

Reactions:
Acarbose => Acarbose 7IV-phosphate. ATP + Acarbose <=> ADP + Acarbose 7IV-phosphate (R11184, EC 2.7.1.187). Catalysed by acarbose 7IV-phosphotransferase: ABNF92_11185.

Name of this pathway: Acarbose and validamycin biosynthesis - Marinobacter sp. MMG032
KEGG pathway mamm00525
Class: Metabolism > Biosynthesis of other secondary metabolites
